Vitamin B2 metabolism in Lactobacillus rhamnosus GG ATCC 53103
Subsystem of AGORA2 Lactobacillus rhamnosus GG ATCC 53103, a genome-scale metabolic model of Lactobacillus rhamnosus GG ATCC 53103, version 2.01. It holds 5 reactions and 5 genes.
Reactions are grouped by the subsystem they have in other AGORA2 strains.

1. Ferroxidase, EC 1.16.3.1
   4 Fe2+ + 4 H+ + O2 => 4 Fe3+ + 2 H2O  (cytoplasm)
   Genes: 568703.33.peg.87
   MetaNetX MNXR2250

2. GTP diphosphokinase, EC 2.7.6.5
   ATP + GTP => AMP + Guanosine 3-diphosphate 5-triphosphate + H+  (cytoplasm)
   Genes: 568703.33.peg.1570 or 568703.33.peg.854
   MetaNetX MNXR69192

3. Riboflavin Kinase, EC 2.7.1.26
   ATP + Riboflavin => ADP + FMN + H+  (cytoplasm)
   Genes: 568703.3.1608_17_19.peg
   KEGG R00549; MetaNetX MNXR103429

4. FMN Adenylyltransferase, EC 2.7.7.2
   ATP + FMN + H+ => FAD + Diphosphate  (cytoplasm)
   Genes: 568703.3.1608_17_19.peg
   Rhea 17240; KEGG R00161; MetaNetX MNXR95501

5. FMN reductase, EC 1.5.1.29
   FMN + H+ + NADPH => Reduced FMN + NADP+  (cytoplasm)
   Genes: 568703.33.peg.1939
   MetaNetX MNXR68997